Folate biosynthesis in Pseudomonas aeruginosa
Subsystem of Pseudomonas_aeruginosa_T6313_SEED_model (liaochen1988/Source_code_for_Pseudomonas_Metabolomics_Paper), a genome-scale metabolic model of Pseudomonas aeruginosa. It holds 13 reactions and 13 genes.
The model file names no subsystems; reactions are grouped by the subsystem or pathway that their identifiers have in BiGG, VMH, KEGG or MetaCyc, so a group may be only a fragment of its pathway.

reaction | equation | compartment | EC | gene rule | PMID
chorismate:L-glutamine aminotransferase | L-Glutamine + Chorismate <-> L-Glutamate + ADC | cytosol_0 | 2.6.1.85 | fig|287.6629.peg.775 or fig|287.6629.peg.775 or fig|287.6629.peg.3932 | -
7,8-dihydropteroate:L-glutamate ligase (ADP-forming) | ATP + L-Glutamate + Dihydropteroate -> ADP + Phosphate + H+ + Dihydrofolate | cytosol_0 | 6.3.2.12, 6.3.2.17 | fig|287.6629.peg.2029 and fig|287.6629.peg.2029 | -
Tetrahydrofolate:L-glutamate gamma-ligase (ADP-forming) | ATP + L-Glutamate + Tetrahydrofolate -> ADP + Phosphate + H+ + THF-L-glutamate | cytosol_0 | 6.3.2.17 | fig|287.6629.peg.2029 and fig|287.6629.peg.2029 | -
4-amino-4-deoxychorismate pyruvate-lyase | ADC -> Pyruvate + H+ + ABEE | cytosol_0 | 4.1.3.38 | fig|287.6629.peg.2183 | -
2 amino 4 hydroxy 6 hydroxymethyl 7 8 dihydropteridine diphosphate 4 aminobenzoate 2 amino 4 hydroxydihydropteridine 6 methenyltransferase | ABEE + 2-Amino-4-hydroxy-6-hydroxymethyl-7-8-dihydropteridinediphosphate -> PPi + H+ + Dihydropteroate | cytosol_0 | 2.5.1.15 | fig|287.6629.peg.5702 or fig|287.6629.peg.1983 | -
2 amino 4 hydroxy 6 hydroxymethyl 7 8 dihydropteridine 4 aminobenzoate 2 amino 4 hydroxydihydropteridine 6 methenyltransferase | ABEE + 6-hydroxymethyl dihydropterin <-> H2O + Dihydropteroate | cytosol_0 | 2.5.1.15 | fig|287.6629.peg.5702 or fig|287.6629.peg.1983 | -
GTP 8 9 hydrolase | H2O + GTP -> Formamidopyrimidine nucleoside triphosphate | cytosol_0 | 3.5.4.16 | (fig|287.6629.peg.4019 or fig|287.6629.peg.1687) or fig|287.6629.peg.6533 | -
formamidopyrimidine nucleoside triphosphate amidohydrolase | H2O + Formamidopyrimidine nucleoside triphosphate <-> Formate + H+ + 2,5-Diaminopyrimidine nucleoside triphosphate | cytosol_0 | 3.5.4.16 | (fig|287.6629.peg.4019 or fig|287.6629.peg.1687) or fig|287.6629.peg.6533 | -
2 5 Diaminopyrimidine nucleoside triphosphate mutase | 2,5-Diaminopyrimidine nucleoside triphosphate <-> 2,5-Diamino-6-(5'-triphosphoryl-3',4'-trihydroxy-2'-oxopentyl)- amino-4-oxopyrimidine | cytosol_0 | 3.5.4.16 | (fig|287.6629.peg.1687 or fig|287.6629.peg.4019) or fig|287.6629.peg.6533 | -
2 Amino 4 hydroxy 6 erythro 1 2 3 trihydroxypropyl dihydropteridine triphosphate hydrolase | 2,5-Diamino-6-(5'-triphosphoryl-3',4'-trihydroxy-2'-oxopentyl)- amino-4-oxopyrimidine -> H2O + 7,8-Dihydroneopterin 3'-triphosphate | cytosol_0 | 3.5.4.16 | (fig|287.6629.peg.1687 or fig|287.6629.peg.4019) or fig|287.6629.peg.6533 | -
2 Amino 4 hydroxy 6 erythro 1 2 3 trihydroxypropyl dihydropteridine triphosphate phosphohydrolase alkaline optimum | 3 H2O + 7,8-Dihydroneopterin 3'-triphosphate -> 3 Phosphate + 3 H+ + Dihydroneopterin | cytosol_0 | 3.1.3.1 | fig|287.6629.peg.1843 | -
2 amino 4 hydroxy 6 D erythro 1 2 3 trihydroxypropyl 7 8 dihydropteridine glycolaldehyde lyase | Dihydroneopterin <-> Glycolaldehyde + 6-hydroxymethyl dihydropterin | cytosol_0 | 4.1.2.25 | fig|287.6629.peg.722 | -
ATP 2 amino 4 hydroxy 6 hydroxymethyl 7 8 dihydropteridine 6 pyrophosphotransferase | ATP + 6-hydroxymethyl dihydropterin <-> AMP + H+ + 2-Amino-4-hydroxy-6-hydroxymethyl-7-8-dihydropteridinediphosphate | cytosol_0 | 2.7.6.3 | fig|287.6629.peg.5679 or fig|287.6629.peg.723 | -

Genes: fig|287.6629.peg.5702, fig|287.6629.peg.1983, fig|287.6629.peg.722, fig|287.6629.peg.1687, fig|287.6629.peg.4019, fig|287.6629.peg.6533, fig|287.6629.peg.5679, fig|287.6629.peg.723, fig|287.6629.peg.1843, fig|287.6629.peg.2183, fig|287.6629.peg.775, fig|287.6629.peg.3932, fig|287.6629.peg.2029